A KEGG organism pathway
Organism: Bartonella henselae BM1374163 (Prokaryotes > Bacteria > Alphaproteobacteria > Bartonella)
Derived from the reference map by orthology, which does not show that the pathway is active here.
Only part of this genome's gene assignments is listed here.

[Reactions]
* Glycine => L-Serine. 5,10-Methylenetetrahydrofolate + Glycine + H2O <=> Tetrahydrofolate + L-Serine (R00945, EC 2.1.2.1). Catalysed by glycine hydroxymethyltransferase: glyA (PRJBM_00743).
* 2-Phospho-D-glycerate <=> Phosphoenolpyruvate. 2-Phospho-D-glycerate <=> Phosphoenolpyruvate + H2O (R00658, EC 4.2.1.11). Catalysed by enolase 1/2/3: eno (PRJBM_00582).
* Oxaloacetate => (S)-Malate. (S)-Malate + NAD+ <=> Oxaloacetate + NADH + H+ (R00342, EC 1.1.1.37). Catalysed by malate dehydrogenase: mdh (PRJBM_01644).
* Acetate <=> Acetyl-CoA. ATP + Acetate + CoA <=> AMP + Diphosphate + Acetyl-CoA (R00235, EC 6.2.1.1). Catalysed by acetyl-CoA synthetase: acs (PRJBM_01525).
* (2R)-3-Sulfolactate => 3-Sulfopyruvate. (2R)-3-Sulfolactate + NAD+ <=> 3-Sulfopyruvate + NADH + H+ (R07136, EC 1.1.1.37). Catalysed by malate dehydrogenase: mdh.
* Glycerone phosphate <=> D-Fructose 1,6-bisphosphate. D-Fructose 1,6-bisphosphate <=> Glycerone phosphate + D-Glyceraldehyde 3-phosphate (R01068, EC 4.1.2.13). Catalysed by fructose-bisphosphate aldolase, class I: fbaB_3 (PRJBM_01480).
* D-Fructose 1,6-bisphosphate => D-Fructose 6-phosphate. D-Fructose 1,6-bisphosphate + H2O <=> D-Fructose 6-phosphate + Orthophosphate (R00762, EC 3.1.3.11). Catalysed by fructose-1,6-bisphosphatase II / sedoheptulose-1,7-bisphosphatase: glpX (PRJBM_00971).
* 3-Phosphonooxypyruvate => O-Phospho-L-serine. O-Phospho-L-serine + 2-Oxoglutarate <=> 3-Phosphonooxypyruvate + L-Glutamate (R04173, EC 2.6.1.52). Catalysed by phosphoserine aminotransferase: serC (PRJBM_00383).
* L-Serine => 5,10-Methylenetetrahydromethanopterin. L-Serine + 5,6,7,8-Tetrahydromethanopterin <=> 5,10-Methylenetetrahydromethanopterin + Glycine + H2O (R09099, EC 2.1.2.1). Catalysed by glycine hydroxymethyltransferase: glyA.
* 2-Phospho-D-glycerate <=> 3-Phospho-D-glycerate (R01518, EC 5.4.2.11). Catalysed by 2,3-bisphosphoglycerate-dependent phosphoglycerate mutase: gpmA (PRJBM_01206).

This pathway is Methane metabolism - Bartonella henselae BM1374163.
KEGG pathway bhn00680
Class: Metabolism > Energy metabolism
